Metabolic pathways - Yersinia pestis El Dorado (part 9 of 9)
KEGG pathway ypl01100
Organism: Yersinia pestis El Dorado (Prokaryotes > Bacteria > Enterobacteria > Yersinia)
The steps and any description are KEGG's general ones. This genome's genes are matched to them by orthology.

[Further reactions]
  O-Acetyl-L-homoserine <=> L-Homocysteine. O-Acetyl-L-homoserine + Thiosulfate + Thioredoxin + H+ <=> L-Homocysteine + Sulfite + Thioredoxin disulfide + Acetate (R02026). Catalysed by cystathionine gamma-synthase: metB.
  Mannitol <=> D-Mannitol 1-phosphate. D-Mannitol 1-phosphate + H2O <=> Mannitol + Orthophosphate (R02167, EC 3.1.3.22). Catalysed by mannitol-1-/sugar-/sorbitol-6-phosphatase: CH46_2554; mannitol-1-/sugar-/sorbitol-6-/2-deoxyglucose-6-phosphatase: yniC (CH46_2661).
  D-Mannitol 1-phosphate <=> D-Fructose 6-phosphate. D-Mannitol 1-phosphate + NAD+ <=> D-Fructose 6-phosphate + NADH + H+ (R00758, EC 1.1.1.17). Catalysed by mannitol-1-phosphate 5-dehydrogenase: mtlD (CH46_982).
  Arachidonate <=> Phosphatidylcholine. Phosphatidylcholine + H2O <=> 1-Acyl-sn-glycero-3-phosphocholine + Arachidonate (R01317, EC 3.1.1.4). Catalysed by phospholipase A1/A2: pldA.
  Nicotinamide-beta-riboside <=> Nicotinamide. Nicotinamide-beta-riboside + Orthophosphate <=> Nicotinamide + alpha-D-Ribose 1-phosphate (R02294, EC 2.4.2.1). Catalysed by purine-nucleoside phosphorylase: xapA; purine-nucleoside phosphorylase: deoD.
  Nicotinamide-beta-riboside <=> Nicotinamide D-ribonucleotide. Nicotinamide D-ribonucleotide + H2O <=> Nicotinamide-beta-riboside + Orthophosphate (R02323, EC 3.1.3.5). Catalysed by 5'-nucleotidase: CH46_2487; 5'/3'-nucleotidase: surE; 5'-nucleotidase / UDP-sugar diphosphatase: CH46_2007, CH46_2008.
  Nicotinamide D-ribonucleotide <=> NAD+. NAD+ + H2O <=> AMP + Nicotinamide D-ribonucleotide (R00103, EC 3.6.1.22, 3.6.1.9). Catalysed by NAD+ diphosphatase: CH46_1340; nucleoside triphosphate diphosphatase: mazG.
  Nicotinamide D-ribonucleotide <=> NAD+. ATP + Nicotinamide D-ribonucleotide <=> Diphosphate + NAD+ (R00137, EC 2.7.7.1, 2.7.7.18). Catalysed by nicotinate-nucleotide adenylyltransferase: nadD; HTH-type transcriptional regulator, transcriptional repressor of NAD biosynthesis genes: nadR.
  Nicotinamide D-ribonucleotide <=> Nicotinate D-ribonucleotide. Nicotinamide D-ribonucleotide + H2O <=> Nicotinate D-ribonucleotide + Ammonia (R02322, EC 3.5.1.42). Catalysed by nicotinamide-nucleotide amidase: ygaD (CH46_1787).
  Nicotinamide-beta-riboside <=> Nicotinamide D-ribonucleotide. ATP + Nicotinamide-beta-riboside <=> ADP + Nicotinamide D-ribonucleotide (R02324, EC 2.7.1.22). Catalysed by HTH-type transcriptional regulator, transcriptional repressor of NAD biosynthesis genes: nadR.
  L-Rhamnose <=> L-Rhamnulose (R02437, EC 5.3.1.14). Catalysed by L-rhamnose isomerase: rhaA (CH46_586).
  L-Rhamnulose <=> L-Rhamnulose 1-phosphate. ATP + L-Rhamnulose <=> ADP + L-Rhamnulose 1-phosphate (R03014, EC 2.7.1.5). Catalysed by rhamnulokinase: rhaB.
  L-Rhamnulose 1-phosphate <=> Glycerone phosphate. L-Rhamnulose 1-phosphate <=> Glycerone phosphate + (S)-Lactaldehyde (R02263, EC 4.1.2.19). Catalysed by rhamnulose-1-phosphate aldolase: rhaD.
  2,4-Diketo-3-deoxy-L-fuconate <=> (S)-Lactate. 2,4-Diketo-3-deoxy-L-fuconate + H2O <=> (S)-Lactate + Pyruvate (R10691, EC 3.7.1.26). Catalysed by 2,4-didehydro-3-deoxy-L-rhamnonate hydrolase: CH46_3560.
  Deoxycytidine <=> Deoxyuridine. Deoxycytidine + H2O <=> Deoxyuridine + Ammonia (R02485, EC 3.5.4.5). Catalysed by cytidine deaminase: cdd.
  Deoxyuridine <=> dUMP. ATP + Deoxyuridine <=> ADP + dUMP (R02099, EC 2.7.1.21). Catalysed by thymidine kinase: CH46_2935.
  Deoxyuridine <=> dUMP. dUMP + H2O <=> Deoxyuridine + Orthophosphate (R02102, EC 3.1.3.5, 3.1.3.89, 3.1.3.-). Catalysed by 5'-nucleotidase: CH46_2487; 5'/3'-nucleotidase: surE; 5'-deoxynucleotidase: CH46_2556; pyrimidine 5'-nucleotidase: CH46_2809; 5'-nucleotidase / UDP-sugar diphosphatase: CH46_2007, CH46_2008.
  Deoxyuridine <=> Uracil. Deoxyuridine + Orthophosphate <=> Uracil + 2-Deoxy-D-ribose 1-phosphate (R02484, EC 2.4.2.3, 2.4.2.4, 2.4.2.1). Catalysed by uridine phosphorylase: udp; thymidine phosphorylase: CH46_477, CH46_478; purine-nucleoside phosphorylase: xapA; purine-nucleoside phosphorylase: deoD.
  (R)-S-Lactoylglutathione <=> Methylglyoxal. (R)-S-Lactoylglutathione <=> Glutathione + Methylglyoxal (R02530, EC 4.4.1.5). Catalysed by lactoylglutathione lyase: gloA (CH46_2726).
  Mannitol <=> D-Mannitol 1-phosphate. Protein N(pi)-phospho-L-histidine + Mannitol <=> Protein histidine + D-Mannitol 1-phosphate (R02704, EC 2.7.1.197). Catalysed by mannitol PTS system EIICBA or EIICB component: mtlA (CH46_981).
  beta-D-Fructose 6-phosphate <=> alpha-D-Glucose 6-phosphate. alpha-D-Glucose 6-phosphate <=> beta-D-Fructose 6-phosphate (R02740, EC 5.3.1.9). Catalysed by glucose-6-phosphate isomerase: pgi.
  2-Deoxy-D-ribose 1-phosphate <=> 2-Deoxy-D-ribose 5-phosphate (R02749, EC 5.4.2.7). Catalysed by phosphopentomutase: deoB.
  2-Deoxy-D-ribose 5-phosphate <=> D-Glyceraldehyde 3-phosphate. 2-Deoxy-D-ribose 5-phosphate <=> D-Glyceraldehyde 3-phosphate + Acetaldehyde (R01066, EC 4.1.2.4). Catalysed by deoxyribose-phosphate aldolase: deoC (CH46_1417), deoC (CH46_3806), deoC (CH46_479).
  2-Deoxy-D-ribose 5-phosphate <=> Deoxyribose. 2-Deoxy-D-ribose 5-phosphate + ADP <=> Deoxyribose + ATP (R02750, EC 2.7.1.15). Catalysed by ribokinase: CH46_1416, rbsK.
  3-Oxoacyl-[acyl-carrier protein] <=> (3R)-3-Hydroxyacyl-[acyl-carrier protein]. (3R)-3-Hydroxyacyl-[acyl-carrier protein] + NADP+ <=> 3-Oxoacyl-[acyl-carrier protein] + NADPH + H+ (R02767, EC 1.1.1.100). Catalysed by 3-oxoacyl-[acyl-carrier protein] reductase: fabG, CH46_3669.
  (3R)-3-Hydroxyacyl-[acyl-carrier protein] <=> trans-2,3-Dehydroacyl-[acyl-carrier protein]. (3R)-3-Hydroxyacyl-[acyl-carrier protein] <=> trans-2,3-Dehydroacyl-[acyl-carrier protein] + H2O (R10208, EC 4.2.1.59). Catalysed by 3-hydroxyacyl-[acyl-carrier protein] dehydratase / trans-2-decenoyl-[acyl-carrier protein] isomerase: fabA; 3-hydroxyacyl-[acyl-carrier-protein] dehydratase: CH46_3671, fabZ.
  UDP-N-acetylmuramoyl-L-alanine <=> UDP-N-acetylmuramoyl-L-alanyl-D-glutamate. ATP + UDP-N-acetylmuramoyl-L-alanine + D-Glutamate <=> ADP + Orthophosphate + UDP-N-acetylmuramoyl-L-alanyl-D-glutamate (R02783, EC 6.3.2.9). Catalysed by UDP-N-acetylmuramoylalanine--D-glutamate ligase: murD (CH46_364).
  UDP-N-acetylmuramoyl-L-alanyl-gamma-D-glutamyl-L-lysine <=> UDPMurNAc(oyl-L-Ala-D-gamma-Glu-L-Lys-D-Ala-D-Ala). ATP + UDP-N-acetylmuramoyl-L-alanyl-gamma-D-glutamyl-L-lysine + D-Alanyl-D-alanine <=> ADP + Orthophosphate + UDPMurNAc(oyl-L-Ala-D-gamma-Glu-L-Lys-D-Ala-D-Ala) (R04573, EC 6.3.2.10). Catalysed by UDP-N-acetylmuramoyl-tripeptide--D-alanyl-D-alanine ligase: murF.
  UDPMurNAc(oyl-L-Ala-D-gamma-Glu-L-Lys-D-Ala-D-Ala) <=> MurAc(oyl-L-Ala-D-gamma-Glu-L-Lys-D-Ala-D-Ala)-diphospho-undecaprenol. UDPMurNAc(oyl-L-Ala-D-gamma-Glu-L-Lys-D-Ala-D-Ala) + di-trans,poly-cis-Undecaprenyl phosphate <=> UMP + MurAc(oyl-L-Ala-D-gamma-Glu-L-Lys-D-Ala-D-Ala)-diphospho-undecaprenol (R05629, EC 2.7.8.13). Catalysed by phospho-N-acetylmuramoyl-pentapeptide-transferase: mraY.
  MurAc(oyl-L-Ala-D-gamma-Glu-L-Lys-D-Ala-D-Ala)-diphospho-undecaprenol <=> Undecaprenyl-diphospho-N-acetylmuramoyl-(N-acetylglucosamine)-L-alanyl-gamma-D-glutamyl-L-lysyl-D-alanyl-D-alanine. MurAc(oyl-L-Ala-D-gamma-Glu-L-Lys-D-Ala-D-Ala)-diphospho-undecaprenol + UDP-N-acetyl-alpha-D-glucosamine <=> Undecaprenyl-diphospho-N-acetylmuramoyl-(N-acetylglucosamine)-L-alanyl-gamma-D-glutamyl-L-lysyl-D-alanyl-D-alanine + UDP (R05662, EC 2.4.1.227). Catalysed by UDP-N-acetylglucosamine--N-acetylmuramyl-(pentapeptide) pyrophosphoryl-undecaprenol N-acetylglucosamine transferase: murG.
  XTP <=> Xanthosine 5'-phosphate. XTP + H2O <=> Xanthosine 5'-phosphate + Diphosphate (R02720, EC 3.6.1.66). Catalysed by XTP/dITP diphosphohydrolase: rdgB.
  Pantetheine <=> Pantetheine 4'-phosphate. ATP + Pantetheine <=> ADP + Pantetheine 4'-phosphate (R02971, EC 2.7.1.33). Catalysed by type I pantothenate kinase: coaA.
  UDP-N-acetylmuramoyl-L-alanine <=> UDP-N-acetylmuramate. ATP + UDP-N-acetylmuramate + L-Alanine <=> ADP + Orthophosphate + UDP-N-acetylmuramoyl-L-alanine (R03193, EC 6.3.2.8). Catalysed by UDP-N-acetylmuramate--alanine ligase: murC (CH46_361).
  O-Acetyl-L-homoserine <=> L-Cystathionine. O-Acetyl-L-homoserine + L-Cysteine <=> L-Cystathionine + Acetate (R03217, EC 2.5.1.48). Catalysed by cystathionine gamma-synthase: metB.
  3-Hydroxyphenylacetate <=> 3,4-Dihydroxyphenylacetate. 3-Hydroxyphenylacetate + Oxygen + NADH + H+ <=> 3,4-Dihydroxyphenylacetate + NAD+ + H2O (R03299, EC 1.14.14.9). Catalysed by 4-hydroxyphenylacetate 3-monooxygenase: hpaB; flavin reductase (NADH): hpaC.
  2-Carboxy-2,5-dihydro-5-oxofuran-2-acetate <=> 2-Oxo-2,3-dihydrofuran-5-acetate. 2-Carboxy-2,5-dihydro-5-oxofuran-2-acetate <=> 2-Oxo-2,3-dihydrofuran-5-acetate + CO2 (R03470, EC 4.1.1.44). Catalysed by 4-carboxymuconolactone decarboxylase: CH46_1443, CH46_3114.
  2',3'-Cyclic AMP <=> 3'-AMP. 2',3'-Cyclic AMP + H2O <=> 3'-AMP (R03537, EC 3.1.4.16). Catalysed by 2',3'-cyclic-nucleotide 2'-phosphodiesterase / 3'-nucleotidase: cpdB (CH46_1558).
  3'-AMP <=> Adenosine. 3'-AMP + H2O <=> Adenosine + Orthophosphate (R01562, EC 3.1.3.6). Catalysed by 2',3'-cyclic-nucleotide 2'-phosphodiesterase / 3'-nucleotidase: cpdB; 5'/3'-nucleotidase: surE.
  2',3'-Cyclic UMP <=> 3'-UMP. 2',3'-Cyclic UMP + H2O <=> 3'-UMP (R03538, EC 3.1.4.16). Catalysed by 2',3'-cyclic-nucleotide 2'-phosphodiesterase / 3'-nucleotidase: cpdB.
  3'-UMP <=> Uridine. 3'-UMP + H2O <=> Uridine + Orthophosphate (R01877, EC 3.1.3.6). Catalysed by 2',3'-cyclic-nucleotide 2'-phosphodiesterase / 3'-nucleotidase: cpdB; 5'/3'-nucleotidase: surE.
  Carbamate <=> Carbamoyl phosphate. ATP + Carbamate <=> ADP + Carbamoyl phosphate (R01395, EC 6.3.5.5). Catalysed by carbamoyl-phosphate synthase large subunit: carB; carbamoyl-phosphate synthase small subunit: carA.
  D-Allose 6-phosphate <=> D-Allulose 6-phosphate (R09030, EC 5.3.1.6). Catalysed by ribose 5-phosphate isomerase B: rpiB.
  L-Selenocysteine <=> L-Alanine + Hydrogen selenide. L-Selenocysteine + Reduced acceptor <=> Hydrogen selenide + L-Alanine + Acceptor (R03599, EC 4.4.1.16). Catalysed by cysteine desulfurase / selenocysteine lyase: sufS (CH46_2704).
  Hydrogen selenide <=> Selenophosphoric acid. ATP + Hydrogen selenide + H2O <=> AMP + Selenophosphoric acid + Orthophosphate (R03595, EC 2.7.9.3). Catalysed by selenide, water dikinase: selD (CH46_2949).
  Selenophosphoric acid <=> L-Selenocysteinyl-tRNA(Sec). L-Seryl-tRNA(Sec) + Selenophosphoric acid <=> L-Selenocysteinyl-tRNA(Sec) + Orthophosphate (R08219, EC 2.9.1.1). Catalysed by L-seryl-tRNA(Ser) seleniumtransferase: selA (CH46_997).
  Linoleate <=> Phosphatidylcholine. Phosphatidylcholine + H2O <=> 1-Acyl-sn-glycero-3-phosphocholine + Linoleate (R07064, EC 3.1.1.4). Catalysed by phospholipase A1/A2: pldA.
  Glutaminyl-tRNA <=> L-Glutamine. ATP + L-Glutamine + tRNA(Gln) <=> AMP + Diphosphate + Glutaminyl-tRNA (R03652, EC 6.1.1.18). Catalysed by glutaminyl-tRNA synthetase: glnS (CH46_2481).
  2-Dehydro-3-deoxy-L-fuconate <=> L-Fuconate. L-Fuconate <=> 2-Dehydro-3-deoxy-L-fuconate + H2O (R03688, EC 4.2.1.68). Catalysed by L-fuconate dehydratase: CH46_3559.
  Phylloquinone <=> Phylloquinol. Phylloquinone + NADH + H+ <=> Phylloquinol + NAD+ (R03816, EC 1.6.5.2). Catalysed by NAD(P)H dehydrogenase (quinone): wrbA; NAD(P)H dehydrogenase (quinone): CH46_3480.
  2',3'-Cyclic CMP <=> 3'-CMP. 2',3'-Cyclic CMP + H2O <=> 3'-CMP (R03929, EC 3.1.4.16). Catalysed by 2',3'-cyclic-nucleotide 2'-phosphodiesterase / 3'-nucleotidase: cpdB.
  3'-CMP <=> Cytidine. 3'-CMP + H2O <=> Cytidine + Orthophosphate (R02370, EC 3.1.3.6). Catalysed by 2',3'-cyclic-nucleotide 2'-phosphodiesterase / 3'-nucleotidase: cpdB; 5'/3'-nucleotidase: surE.
  3-Hydroxyisovaleryl-CoA <=> 3-Methylcrotonyl-CoA. 3-Hydroxyisovaleryl-CoA <=> 3-Methylcrotonyl-CoA + H2O (R04137, EC 4.2.1.17). Catalysed by 3-hydroxyacyl-CoA dehydrogenase / enoyl-CoA hydratase / 3-hydroxybutyryl-CoA epimerase: fadJ; 3-hydroxyacyl-CoA dehydrogenase / enoyl-CoA hydratase / 3-hydroxybutyryl-CoA epimerase / enoyl-CoA isomerase: fadB.
  Globoside <=> alpha-D-Galactosyl-(1->4)-beta-D-galactosyl-(1->4)-beta-D-glucosyl-(1<->1)-ceramide. alpha-D-Galactosyl-(1->4)-beta-D-galactosyl-(1->4)-beta-D-glucosyl-(1<->1)-ceramide + N-Acetyl-D-galactosamine <=> Globoside + H2O (R04184, EC 3.2.1.52). Catalysed by hexosaminidase: chb.
  alpha-D-Galactosyl-(1->4)-beta-D-galactosyl-(1->4)-beta-D-glucosyl-(1<->1)-ceramide <=> Lactosylceramide. alpha-D-Galactosyl-(1->4)-beta-D-galactosyl-(1->4)-beta-D-glucosyl-(1<->1)-ceramide + H2O <=> D-Galactose + Lactosylceramide (R03618, EC 3.2.1.22). Catalysed by alpha-galactosidase: rafA.
  (2S,3S)-3-Hydroxy-2-methylbutanoyl-CoA <=> 2-Methylacetoacetyl-CoA. (2S,3S)-3-Hydroxy-2-methylbutanoyl-CoA + NAD+ <=> 2-Methylacetoacetyl-CoA + NADH + H+ (R04203, EC 1.1.1.35). Catalysed by 3-hydroxyacyl-CoA dehydrogenase / enoyl-CoA hydratase / 3-hydroxybutyryl-CoA epimerase: fadJ; 3-hydroxyacyl-CoA dehydrogenase / enoyl-CoA hydratase / 3-hydroxybutyryl-CoA epimerase / enoyl-CoA isomerase: fadB.
  (2S,3S)-3-Hydroxy-2-methylbutanoyl-CoA <=> 2-Methylbut-2-enoyl-CoA. (2S,3S)-3-Hydroxy-2-methylbutanoyl-CoA <=> 2-Methylbut-2-enoyl-CoA + H2O (R04204, EC 4.2.1.17). Catalysed by 3-hydroxyacyl-CoA dehydrogenase / enoyl-CoA hydratase / 3-hydroxybutyryl-CoA epimerase: fadJ; 3-hydroxyacyl-CoA dehydrogenase / enoyl-CoA hydratase / 3-hydroxybutyryl-CoA epimerase / enoyl-CoA isomerase: fadB.
  4-Carboxy-4-hydroxy-2-oxoadipate <=> (1E)-4-Oxobut-1-ene-1,2,4-tricarboxylate. 4-Carboxy-4-hydroxy-2-oxoadipate <=> (1E)-4-Oxobut-1-ene-1,2,4-tricarboxylate + H2O (R04478, EC 4.2.1.83). Catalysed by 4-oxalomesaconate hydratase: CH46_831.
  N-Acetyl-D-galactosaminyl-(N-acetylneuraminyl)-D-galactosyl-D-glucosylceramide <=> GM3. N-Acetyl-D-galactosaminyl-(N-acetylneuraminyl)-D-galactosyl-D-glucosylceramide + H2O <=> GM3 + N-Acetyl-D-galactosamine (R04586, EC 3.2.1.52). Catalysed by hexosaminidase: chb.
  5-Hydroxykynurenamine <=> 5-Hydroxykynurenine. 5-Hydroxykynurenamine + CO2 <=> 5-Hydroxykynurenine (R04909, EC 4.1.1.28). Catalysed by aromatic-L-amino-acid/L-tryptophan decarboxylase: CH46_3938.
  L-Selenocysteine <=> L-Selenocystathionine. O-Phosphorylhomoserine + L-Selenocysteine <=> L-Selenocystathionine + Orthophosphate (R04944, EC 2.5.1.48). Catalysed by cystathionine gamma-synthase: metB.
  L-Selenocystathionine <=> Selenohomocysteine. L-Selenocystathionine + H2O <=> Selenohomocysteine + Ammonia + Pyruvate (R04941, EC 4.4.1.13). Catalysed by cysteine-S-conjugate beta-lyase: metC; cysteine-S-conjugate beta-lyase: CH46_2092.
  Selenohomocysteine <=> L-Selenomethionine. Selenohomocysteine + 5-Methyltetrahydropteroyltri-L-glutamate <=> L-Selenomethionine + Tetrahydropteroyltri-L-glutamate (R09365, EC 2.1.1.13, 2.1.1.14). Catalysed by 5-methyltetrahydrofolate--homocysteine methyltransferase: metH; 5-methyltetrahydropteroyltriglutamate--homocysteine methyltransferase: metE.
  L-Selenomethionine <=> Selenomethionyl-tRNA(Met). ATP + L-Selenomethionine + tRNA(Met) <=> AMP + Diphosphate + Selenomethionyl-tRNA(Met) (R04773, EC 6.1.1.10). Catalysed by methionyl-tRNA synthetase: metG (CH46_3604).
  L-Selenocysteine <=> L-Selenocystathionine. O-Succinyl-L-homoserine + L-Selenocysteine <=> L-Selenocystathionine + Succinate (R04946, EC 2.5.1.48). Catalysed by cystathionine gamma-synthase: metB.
  GA2 <=> Lactosylceramide. GA2 + H2O <=> Lactosylceramide + N-Acetyl-D-galactosamine (R03492, EC 3.2.1.52). Catalysed by hexosaminidase: chb.
  2',3'-Cyclic GMP <=> Guanosine 3'-phosphate. 2',3'-Cyclic GMP + H2O <=> Guanosine 3'-phosphate (R05135, EC 3.1.4.16). Catalysed by 2',3'-cyclic-nucleotide 2'-phosphodiesterase / 3'-nucleotidase: cpdB.
  Guanosine 3'-phosphate <=> Guanosine. Guanosine 3'-phosphate + H2O <=> Guanosine + Orthophosphate (R02148, EC 3.1.3.6). Catalysed by 2',3'-cyclic-nucleotide 2'-phosphodiesterase / 3'-nucleotidase: cpdB; 5'/3'-nucleotidase: surE.
  trans-3-Chloroallyl aldehyde <=> trans-3-Chloro-2-propene-1-ol. trans-3-Chloro-2-propene-1-ol + NAD+ <=> trans-3-Chloroallyl aldehyde + NADH + H+ (R05233, EC 1.1.1.1). Catalysed by S-(hydroxymethyl)glutathione dehydrogenase / alcohol dehydrogenase: CH46_3624; acetaldehyde dehydrogenase / alcohol dehydrogenase: adhE; alcohol dehydrogenase: fucO.
  cis-3-Chloroallyl aldehyde <=> cis-3-Chloro-2-propene-1-ol. cis-3-Chloro-2-propene-1-ol + NAD+ <=> cis-3-Chloroallyl aldehyde + NADH + H+ (R05234, EC 1.1.1.1). Catalysed by S-(hydroxymethyl)glutathione dehydrogenase / alcohol dehydrogenase: CH46_3624; acetaldehyde dehydrogenase / alcohol dehydrogenase: adhE; alcohol dehydrogenase: fucO.
  cis-2-Chloro-4-carboxymethylenebut-2-en-1,4-olide <=> 2-Chloromaleylacetate. cis-2-Chloro-4-carboxymethylenebut-2-en-1,4-olide + H2O <=> 2-Chloromaleylacetate (R05511, EC 3.1.1.45). Catalysed by carboxymethylenebutenolidase: CH46_1279.
  D-Arabitol <=> D-Xylulose. D-Arabitol + NAD+ <=> D-Xylulose + NADH + H+ (R05604, EC 1.1.1.11). Catalysed by D-arabinitol 4-dehydrogenase: CH46_2782.
  Reduced riboflavin <=> Riboflavin. Reduced riboflavin + NADP+ <=> Riboflavin + NADPH + H+ (R05707, EC 1.5.1.41). Catalysed by NAD(P)H-flavin reductase: fre.
  L-Allothreonine <=> Glycine. L-Allothreonine <=> Glycine + Acetaldehyde (R06171, EC 4.1.2.48). Catalysed by threonine aldolase: ltaE.
  (R,R)-Tartaric acid <=> 2-Hydroxy-3-oxosuccinate. (R,R)-Tartaric acid + NAD+ <=> 2-Hydroxy-3-oxosuccinate + NADH + H+ (R06180, EC 1.1.1.93). Catalysed by tartrate dehydrogenase/decarboxylase / D-malate dehydrogenase: CH46_2617.
  1-(1-Alkenyl)-sn-glycero-3-phosphoethanolamine <=> O-1-Alk-1-enyl-2-acyl-sn-glycero-3-phosphoethanolamine. O-1-Alk-1-enyl-2-acyl-sn-glycero-3-phosphoethanolamine + H2O <=> 1-(1-Alkenyl)-sn-glycero-3-phosphoethanolamine + Carboxylate (R07379, EC 3.1.1.4). Catalysed by phospholipase A1/A2: pldA.
  (R)-Lipoate <=> Lipoyl-AMP. ATP + (R)-Lipoate <=> Diphosphate + Lipoyl-AMP (R07770, EC 6.3.1.20). Catalysed by lipoate---protein ligase: lplA.
  4-Fluoromuconolactone <=> 2-Maleylacetate. 4-Fluoromuconolactone + H2O <=> 2-Maleylacetate + Hydrofluoric acid (R08121, EC 3.1.1.45). Catalysed by carboxymethylenebutenolidase: CH46_1279.
  N-Acetyl-D-galactosamine <=> N-Acetyl-D-galactosamine 6-phosphate. N-Acetyl-D-galactosamine + Protein N(pi)-phospho-L-histidine <=> N-Acetyl-D-galactosamine 6-phosphate + Protein histidine (R08366, EC 2.7.1.-). Catalysed by N-acetylgalactosamine PTS system EIIA component: CH46_81; N-acetylgalactosamine PTS system EIIB component: CH46_84; N-acetylgalactosamine PTS system EIIC component: CH46_83; N-acetylgalactosamine PTS system EIID component: CH46_82.
  N-Acetyl-D-galactosamine 6-phosphate <=> D-Galactosamine 6-phosphate. N-Acetyl-D-galactosamine 6-phosphate + H2O <=> D-Galactosamine 6-phosphate + Acetate (R05168, EC 3.5.1.-). Catalysed by N-acetylgalactosamine-6-phosphate deacetylase: nagA (CH46_80).
  D-Galactosamine <=> D-Galactosamine 6-phosphate. D-Galactosamine + Protein N(pi)-phospho-L-histidine <=> D-Galactosamine 6-phosphate + Protein histidine (R08367, EC 2.7.1.-). Catalysed by N-acetylgalactosamine PTS system EIIA component: CH46_81.
  FADH2 <=> FAD. FADH2 + NAD+ <=> FAD + NADH + H+ (R09748, EC 1.5.1.36). Catalysed by flavin reductase (NADH): hpaC.
  Reduced riboflavin <=> Riboflavin. Reduced riboflavin + NAD+ <=> Riboflavin + NADH + H+ (R09750, EC 1.5.1.36, 1.5.1.41). Catalysed by flavin reductase (NADH): hpaC; NAD(P)H-flavin reductase: fre.
  1D-chiro-Inositol <=> 1-Keto-D-chiro-inositol. 1D-chiro-Inositol + NAD+ <=> 1-Keto-D-chiro-inositol + NADH + H+ (R09951, EC 1.1.1.369). Catalysed by myo-inositol 2-dehydrogenase / D-chiro-inositol 1-dehydrogenase: CH46_2536, CH46_2537.
  Linamarin <=> Acetone cyanohydrin. Linamarin + H2O <=> Acetone cyanohydrin + beta-D-Glucose (R10040, EC 3.2.1.21). Catalysed by beta-glucosidase: bglB, CH46_302.
  Biotin sulfoxide <=> Biotin. Biotin sulfoxide + NADPH + H+ <=> Biotin + NADP+ + H2O (R10127, EC 1.-.-.-). Catalysed by biotin/methionine sulfoxide reductase: CH46_122.
  2-Dehydro-3-deoxy-L-fuconate <=> 2,4-Diketo-3-deoxy-L-fuconate. 2-Dehydro-3-deoxy-L-fuconate + NAD+ <=> 2,4-Diketo-3-deoxy-L-fuconate + NADH + H+ (R10690, EC 1.1.1.434). Catalysed by 2-dehydro-3-deoxy-L-fuconate 4-dehydrogenase: CH46_3561.
  (S)-2-Aminobutanoate <=> 2-Oxobutanoate. (S)-2-Aminobutanoate + 2-Oxoglutarate <=> 2-Oxobutanoate + L-Glutamate (R10991, EC 2.6.1.42). Catalysed by branched-chain amino acid aminotransferase: ilvE.
  (S)-2-Aminobutanoate <=> gamma-L-Glutamyl-L-2-aminobutyrate. ATP + L-Glutamate + (S)-2-Aminobutanoate <=> ADP + Orthophosphate + gamma-L-Glutamyl-L-2-aminobutyrate (R10993, EC 6.3.2.2). Catalysed by glutamate---cysteine ligase: gshA.
  gamma-L-Glutamyl-L-2-aminobutyrate <=> Ophthalmate. ATP + gamma-L-Glutamyl-L-2-aminobutyrate + Glycine <=> ADP + Orthophosphate + Ophthalmate (R10994, EC 6.3.2.3). Catalysed by glutathione synthase: gshB.
  (R)-Lipoate <=> Enzyme N6-(lipoyl)lysine. ATP + (R)-Lipoate + [Lipoyl-carrier protein]-L-lysine <=> Protein N6-(lipoyl)lysine + AMP + Diphosphate (R11143, EC 6.3.1.20). Catalysed by lipoate---protein ligase: lplA.
  Acyl-[acyl-carrier protein] <=> Acyl phosphate. Acyl-[acyl-carrier protein] + Orthophosphate <=> Acyl phosphate + Acyl-carrier protein (R12240, EC 2.3.1.274). Catalysed by phosphate acyltransferase: plsX (CH46_3528).
  (R)-Lipoate <=> Lipoylprotein. ATP + (R)-Lipoate + Glycine cleavage system H <=> Lipoylprotein + AMP + Diphosphate (R12433, EC 6.3.1.20). Catalysed by lipoate---protein ligase: lplA.
  Dihydrolipoate <=> Dihydrolipoyl-AMP. ATP + Dihydrolipoate <=> Dihydrolipoyl-AMP + Diphosphate (R12434). Catalysed by lipoate---protein ligase: lplA.
  Daidzin <=> Daidzein. Daidzin + H2O <=> Daidzein + beta-D-Glucose (R13051, EC 3.2.1.21). Catalysed by beta-glucosidase: bglB, CH46_302.
  Acyl-[acyl-carrier protein] + Malonyl-[acyl-carrier protein] <=> 3-Oxoacyl-[acyl-carrier protein] + CO2 + Acyl-carrier protein (R02768, EC 2.3.1.179, 2.3.1.41). Catalysed by 3-oxoacyl-[acyl-carrier-protein] synthase I: fabB, CH46_3670; 3-oxoacyl-[acyl-carrier-protein] synthase II: fabF, CH46_3703.

[Other genes on the map]
  CH46_4018: cyd operon protein YbgT [K00424; EC 7.1.1.7]
  atpB (CH46_921): ATP synthase F0, A subunit [K02108]
  atpF (CH46_923): ATP synthase F0, B subunit [K02109]
  atpE (CH46_922): ATP synthase F0, C subunit [K02110]
  atpA (CH46_925): ATP synthase F1, alpha subunit [K02111; EC 7.1.2.2, 7.2.2.1]
  atpD (CH46_927): ATP synthase F1, beta subunit [K02112; EC 7.1.2.2, 7.2.2.1]
  atpH (CH46_924): ATP synthase F1, delta subunit [K02113]
  atpC (CH46_928): ATP synthase F1, epsilon subunit [K02114]
  atpG (CH46_926): ATP synthase F1, gamma subunit [K02115]
  cyoC (CH46_1934): cytochrome o ubiquinol oxidase, subunit III [K02299]
  cyoD (CH46_1933): cytochrome o ubiquinol oxidase subunit IV [K02300]
  nagB (CH46_2484): glucosamine-6-phosphate deaminase [K02564; EC 3.5.99.6]
  waaC (CH46_858): lipopolysaccharide heptosyltransferase I [K02841; EC 2.4.99.23]
  waaF (CH46_857): lipopolysaccharide heptosyltransferase II [K02843; EC 2.4.99.24]
  rfaQ (CH46_498): putative lipopolysaccharide heptosyltransferase III [K02849; EC 2.4.99.25]
  ftsI (CH46_368): peptidoglycan synthase ftsI [K03587; EC 3.4.16.4]
  mtgA (CH46_1537): monofunctional biosynthetic peptidoglycan transglycosylase [K03814; EC 2.4.99.28]
  ndh (CH46_3507): NADH dehydrogenase [K03885; EC 1.6.5.9]
  mrcB (CH46_1697): penicillin-binding protein 1B [K05365; EC 2.4.99.28, 3.4.16.4]
  CH46_771: penicillin-binding, 1A family protein [K05366; EC 2.4.99.28, 3.4.16.4]
  pbpC (CH46_2316): penicillin-binding protein 1C [K05367; EC 2.4.99.28]
  mrdA (CH46_2511): penicillin-binding protein 2 [K05515; EC 3.4.16.4]
  dacA (CH46_2514): D-alanyl-D-alanine carboxypeptidase dacA [K07258; EC 3.4.16.4]
  dacC (CH46_3809): D-alanyl-D-alanine carboxypeptidase dacC [K07258; EC 3.4.16.4]
  dacB (CH46_1582): D-alanyl-D-alanine carboxypeptidase/D-alanyl-D-alanine-endopeptidase [K07259; EC 3.4.16.4, 3.4.21.-]
  CH46_2545: transglycosylase family protein [K12551; EC 2.4.99.28]
  CH46_1612: hypothetical protein [K24843]

[Modules complete in this genome]
  Valine/isoleucine biosynthesis, pyruvate => valine / 2-oxobutanoate => isoleucine (M00019)
  Serine biosynthesis, glycerate-3P => serine (M00020)
  Cysteine biosynthesis, serine => cysteine (M00021)
  Shikimate pathway, phosphoenolpyruvate + erythrose-4P => chorismate (M00022)
  Tryptophan biosynthesis, chorismate => tryptophan (M00023)
  Phenylalanine biosynthesis, chorismate => phenylpyruvate => phenylalanine (M00024)
  Tyrosine biosynthesis, chorismate => HPP => tyrosine (M00025)
  Riboflavin biosynthesis, plants and bacteria, GTP => riboflavin/FMN/FAD (M00125)
  Tetrahydrofolate biosynthesis, GTP => THF (M00126)
  Fumarate reductase, prokaryotes (M00150)
  Histidine biosynthesis, PRPP => histidine (M00026)
  Ornithine biosynthesis, glutamate => ornithine (M00028)
  Thiamine biosynthesis, prokaryotes, AIR (+ DXP/tyrosine) => TMP/TPP (M00127)
  De novo purine biosynthesis, PRPP + glutamine => IMP (M00048)
  Adenine ribonucleotide biosynthesis, IMP => ADP,ATP (M00049)
  Guanine ribonucleotide biosynthesis, IMP => GDP,GTP (M00050)
  De novo pyrimidine biosynthesis, glutamine (+ PRPP) => UMP (M00051)
  Pyrimidine ribonucleotide biosynthesis, UMP => UDP/UTP,CDP/CTP (M00052)
  Deoxyribonucleotide biosynthesis, ADP/GDP/CDP/UDP => dATP/dGTP/dCTP/dUTP (M00053)
  beta-Oxidation, acyl-CoA synthesis (M00086)
  Glucuronate degradation, glucuronate => pyruvate + glyceraldehyde-3P (M00061)
  CMP-KDO biosynthesis, ribulose-5P => CMP-KDO (M00063)
  ADP-LDmanHep biosynthesis, sedoheptulose-7P => ADP-LDmanHep (M00064)
  Cytochrome bd ubiquinol oxidase (M00153)
  Histidine degradation, histidine => N-formiminoglutamate => glutamate (M00045)
  NADH:quinone oxidoreductase, prokaryotes (M00144)
  Succinate dehydrogenase, prokaryotes (M00149)
  Citrate cycle, first carbon oxidation, oxaloacetate => 2-oxoglutarate (M00010)
  Citrate cycle, second carbon oxidation, 2-oxoglutarate => oxaloacetate (M00011)
  Glyoxylate cycle (M00012)
  Glycolysis, core module involving three-carbon compounds (M00002)
  Gluconeogenesis, oxaloacetate => fructose-6P (M00003)
  Pentose phosphate pathway (Pentose phosphate cycle) (M00004)
  PRPP biosynthesis, ribose-5P => PRPP (M00005)
  Pentose phosphate pathway, oxidative phase, glucose-6P => ribulose-5P (M00006)
  Glycolysis (Embden-Meyerhof pathway), glucose => pyruvate (M00001)
  NAD biosynthesis, aspartate => quinolinate => NAD (M00115)
  Menaquinone biosynthesis, chorismate (+ polyprenyl-PP) => menaquinol (M00116)
  Ubiquinone biosynthesis, prokaryotes, chorismate (+ polyprenyl-PP) => ubiquinol (M00117)
  Glutathione biosynthesis, glutamate => glutathione (M00118)
  Pantothenate biosynthesis, valine/L-aspartate => pantothenate (M00119)
  Pentose phosphate pathway, non-oxidative phase, fructose-6P => ribose-5P (M00007)
  Entner-Doudoroff pathway, glucose-6P => glyceraldehyde-3P + pyruvate (M00008)
  Citrate cycle (TCA cycle, Krebs cycle) (M00009)
  Proline biosynthesis, glutamate => proline (M00015)
  Lysine biosynthesis, succinyl-DAP pathway, aspartate => lysine (M00016)
  Methionine biosynthesis, aspartate => homoserine => methionine (M00017)
  Threonine biosynthesis, aspartate => homoserine => threonine (M00018)
  Coenzyme A biosynthesis, pantothenate => CoA (M00120)
  Heme biosynthesis, plants and bacteria, glutamate => heme (M00121)
  Biotin biosynthesis, pimeloyl-ACP/CoA => biotin (M00123)
  Pyridoxal phosphate biosynthesis, erythrose-4P => pyridoxal-P (M00124)
  Assimilatory sulfate reduction, sulfate => H2S (M00176)
  Homoprotocatechuate degradation, homoprotocatechuate => 2-oxohept-3-enedioate (M00533)
  UDP-Glc biosynthesis, Glc => UDP-Glc (M00549)
  Betaine biosynthesis, choline => betaine (M00555)
  Glycine cleavage system (M00621)
  Galactose degradation, Leloir pathway, galactose => alpha-D-glucose-1P (M00632)
  Und-P-alpha-L-Ara4N biosynthesis, UDP-Glc => UDP-L-Ara4FN => Und-P-alpha-L-Ara4N (M00761)
  Cytochrome o ubiquinol oxidase (M00417)
  UDP-Gal biosynthesis, Gal => UDP-Gal (M00554)
  Dissimilatory nitrate reduction, nitrate => ammonia (M00530)
  Isoleucine biosynthesis, threonine => 2-oxobutanoate => isoleucine (M00570)
  Galacturonate degradation, bacteria, galacturonate => pyruvate + glyceraldehyde-3P (M00631)
  F-type ATPase, prokaryotes and chloroplasts (M00157)
  Phosphate acetyltransferase-acetate kinase pathway, acetyl-CoA => acetate (M00579)
  Leucine biosynthesis, 2-oxoisovalerate => 2-oxoisocaproate (M00432)
  Fatty acid biosynthesis, initiation (M00082)
  Fatty acid biosynthesis, elongation (M00083)
  CAM (Crassulacean acid metabolism), dark (M00168)
  Pyruvate oxidation, pyruvate => acetyl-CoA (M00307)
  beta-Oxidation (M00087)
  Phosphatidylethanolamine (PE) biosynthesis, PA => PS => PE (M00093)
  Arginine biosynthesis, ornithine => arginine (M00844)
  Siroheme biosynthesis, glutamyl-tRNA => siroheme (M00846)
  Glycogen degradation, glycogen => glucose-6P (M00855)
  Glycogen biosynthesis, glucose-1P => glycogen/starch (M00854)
  Arginine succinyltransferase pathway, arginine => glutamate (M00879)
  Lipoic acid biosynthesis, plants and bacteria, octanoyl-ACP => dihydrolipoyl-E2/H (M00881)
  Molybdenum cofactor biosynthesis, GTP => molybdenum cofactor (M00880)
  Pyrimidine deoxyribonucleotide biosynthesis, UDP => dTTP (M00938)
  Proline degradation, proline => glutamate (M00970)
  UDP-GlcNAc biosynthesis, prokaryotes, Fru-6P => UDP-GlcNAc (M00909)
  Aerobactin biosynthesis, lysine => aerobactin (M00918)
  Ubiquinone biosynthesis, O2-independent, prokaryotes, chorismate (+ polyprenyl-PP) => ubiquinol (M00989)
  UDP-MurNAc biosynthesis, Fru-6P => UDP-MurNAc (M00995)
  PreQ1 biosynthesis, GTP => 7-Aminomethyl-7-deazaguanine (M00988)
  UDP-ManNAcA biosynthesis, UDP-GlcNAc => UDP-ManNAcA (M01014)
  dTDP-D-Fuc4NAc biosynthesis, Glc-1P => dTDP-D-Fuc4NAc (M01025)
  GDP-Man biosynthesis, Fru-6P => GDP-Man (M01000)

[Related pathways]
  Glycolysis / Gluconeogenesis; Citrate cycle (TCA cycle); Pentose phosphate pathway; Pentose and glucuronate interconversions; Fructose and mannose metabolism; Galactose metabolism; Ascorbate and aldarate metabolism; Fatty acid biosynthesis; Fatty acid degradation; Ubiquinone and other terpenoid-quinone biosynthesis; Oxidative phosphorylation; Arginine biosynthesis; Purine metabolism; Pyrimidine metabolism; Alanine, aspartate and glutamate metabolism; Glycine, serine and threonine metabolism; Monobactam biosynthesis; Cysteine and methionine metabolism; Valine, leucine and isoleucine degradation; Valine, leucine and isoleucine biosynthesis; Lysine biosynthesis; Lysine degradation; Arginine and proline metabolism; Carbapenem biosynthesis; Histidine metabolism; Tyrosine metabolism; Phenylalanine metabolism; Chlorocyclohexane and chlorobenzene degradation; Benzoate degradation; Fluorobenzoate degradation; Tryptophan metabolism; Phenylalanine, tyrosine and tryptophan biosynthesis; Novobiocin biosynthesis; beta-Alanine metabolism; Taurine and hypotaurine metabolism; Phosphonate and phosphinate metabolism; Selenocompound metabolism; Cyanoamino acid metabolism; D-Amino acid metabolism; Glutathione metabolism; Starch and sucrose metabolism; Other glycan degradation; Amino sugar and nucleotide sugar metabolism; Streptomycin biosynthesis; Polyketide sugar unit biosynthesis; Acarbose and validamycin biosynthesis; Lipopolysaccharide biosynthesis; O-Antigen nucleotide sugar biosynthesis; O-Antigen repeat unit biosynthesis; Exopolysaccharide biosynthesis; Peptidoglycan biosynthesis; Teichoic acid biosynthesis; Glycerolipid metabolism; Inositol phosphate metabolism; Glycerophospholipid metabolism; Ether lipid metabolism; alpha-Linolenic acid metabolism; Sphingolipid metabolism; Pyruvate metabolism; Toluene degradation; Chloroalkane and chloroalkene degradation; Naphthalene degradation; Aminobenzoate degradation; Glyoxylate and dicarboxylate metabolism; Nitrotoluene degradation; Propanoate metabolism; Butanoate metabolism; C5-Branched dibasic acid metabolism; One carbon pool by folate; Methane metabolism; Carbon fixation by Calvin cycle; Other carbon fixation pathways; Thiamine metabolism; Riboflavin metabolism; Vitamin B6 metabolism; Nicotinate and nicotinamide metabolism; Pantothenate and CoA biosynthesis; Biotin metabolism; Lipoic acid metabolism; Folate biosynthesis; Porphyrin metabolism; Terpenoid backbone biosynthesis; Pinene, camphor and geraniol degradation; Nitrogen metabolism; Sulfur metabolism; Caprolactam degradation; Degradation of flavonoids; Biosynthesis of various other secondary metabolites; Biosynthesis of various plant secondary metabolites; Biosynthesis of unsaturated fatty acids; Biosynthesis of siderophore group nonribosomal peptides
